SRR9275069.asm1 (Gibbons-Lab/2021_microbiome_course_data): Inorganic Ion Transport and Metabolism
Organism: an organism or community that the file does not name
43 reactions and 36 genes.
The model file names no subsystems; reactions are grouped by the subsystem or pathway that their identifiers have in BiGG, VMH, KEGG or MetaCyc, so a group may be only a fragment of its pathway.

1. Copper (Cu+2) ABC transporter (periplasm) (CU2abcpp), EC 3.6.3.4
   ATP [cytosol] + Copper [cytosol] + H2O [cytosol] -> ADP [cytosol] + Copper [periplasm] + H+ [cytosol] + Phosphate [cytosol]
   Genes: k141_18_12 or k141_48_134

2. Iron (II) transport via ABC system (periplasm) (FE2abcpp)
   ATP [cytosol] + Fe2+ [periplasm] + H2O [cytosol] -> ADP [cytosol] + Fe2+ [cytosol] + H+ [cytosol] + Phosphate [cytosol]
   Genes: k141_31_39 or k141_42_39

3. Iron (II) transport in via proton symport (periplasm) (FE2t2pp)
   Fe2+ [periplasm] + H+ [periplasm] -> Fe2+ [cytosol] + H+ [cytosol]
   Genes: k141_21_5

4. Iron transport from ferric-dicitrate via ABC system (periplasm) (FE3DCITabcpp)
   ATP [cytosol] + Fe(III)dicitrate [periplasm] + H2O [cytosol] -> ADP [cytosol] + 2 Citrate [cytosol] + Iron (Fe3+) [cytosol] + H+ [cytosol] + Phosphate [cytosol]
   Genes: k141_15_21 or k141_25_20 or k141_48_261

5. Iron (III) transport via ABC system (periplasm to cytoplasm) (FE3abcpp), EC 3.6.3.30
   ATP [cytosol] + Iron (Fe3+) [periplasm] + H2O [cytosol] -> ADP [cytosol] + Iron (Fe3+) [cytosol] + H+ [cytosol] + Phosphate [cytosol]
   Genes: k141_31_80

6. Fe-enterobactin transport via ABC system (periplasm) (FEENTERabcpp), EC 3.6.3.34
   ATP [cytosol] + Fe-enterobactin [periplasm] + H2O [cytosol] -> ADP [cytosol] + Fe-enterobactin [cytosol] + H+ [cytosol] + Phosphate [cytosol]

7. Fe-enterobactin reduction (Fe(III)-unloading) (FEENTERR1)
   FADH2 + 2 Fe-enterobactin -> 2 Enterochelin + FAD + 2 Fe2+ + 2 H+  (cytosol)

8. Enterochelin transport (secretion periplasm) (FEENTERtex)
   Enterochelin [periplasm] + H+ [periplasm] -> Enterochelin [extracellular space] + H+ [cytosol]

9. Mercury (Hg+2) ABC transporter (periplasm) (HG2abcpp)
   ATP [cytosol] + H2O [cytosol] + Mercury charged 2 [cytosol] -> ADP [cytosol] + H+ [cytosol] + Mercury charged 2 [periplasm] + Phosphate [cytosol]
   Genes: k141_48_134

10. Potassium transport in via proton symport (periplasm) (Kt2pp)
   H+ [periplasm] + Potassium [periplasm] -> H+ [cytosol] + Potassium [cytosol]
   Genes: k141_14_57

11. Magnesium (Mg+2) ABC transporter (ubtake, periplasm) (MG2uabcpp), EC 3.6.3.2
   ATP [cytosol] + H2O [cytosol] + Magnesium [periplasm] -> ADP [cytosol] + H+ [cytosol] + Magnesium [cytosol] + Phosphate [cytosol]
   Genes: k141_48_16 or k141_52_47

12. Sodium proton antiporter (H:NA is 2) (periplasm) (NAt3_2pp)
   2 H+ [periplasm] + Sodium [cytosol] -> 2 H+ [cytosol] + Sodium [periplasm]
   Genes: k141_42_23

13. Ammonia reversible transport (periplasm) (NH4tpp)
   Ammonium [periplasm] <-> Ammonium [cytosol]
   Genes: k141_48_239 (can also be spontaneous)

14. O2 transport via diffusion (periplasm) (O2tpp)
   O2 [periplasm] <-> O2 [cytosol]
   Genes: none (spontaneous)

15. Phosphate reversible transport via symport (periplasm) (PIt2rpp)
   H+ [periplasm] + Phosphate [periplasm] -> H+ [cytosol] + Phosphate [cytosol]
   Genes: k141_50_27

16. Phosphate transport via ABC system (uptake, periplasm) (PIuabcpp), EC 3.6.3.27
   ATP [cytosol] + H2O [cytosol] + Phosphate [periplasm] -> ADP [cytosol] + H+ [cytosol] + 2 Phosphate [cytosol]
   Genes: (k141_24_5 and k141_24_7) or (k141_24_5 and k141_24_6 and k141_24_7) or (k141_24_5 and k141_24_6 and k141_24_7 and k141_43_3)

17. Salmochelin S4 Fe III transport via ABC system periplasm (SALCHS4FEabcpp)
   ATP [cytosol] + H2O [cytosol] + Salmochelin-S4-Fe-III [periplasm] -> ADP [cytosol] + H+ [cytosol] + Phosphate [cytosol] + Salmochelin-S4-Fe-III [cytosol]

18. Salmochelin S4 Fe III reduction Fe III unloading (SALCHS4FER1)
   FADH2 + 2 Salmochelin-S4-Fe-III -> FAD + 2 Fe2+ + 4 H+ + 2 Salmochelin-S4  (cytosol)

19. Salmochelin S4 transport secretion periplasm (SALCHS4tex)
   H+ [periplasm] + Salmochelin-S4 [periplasm] -> H+ [cytosol] + Salmochelin-S4 [extracellular space]

20. Selenite transport via diffusion, cytosol (SELTt)
   Selenite [extracellular space] <-> Selenite [cytosol]

21. Selenatenate transport via ABC system (periplasm) (SELabcpp)
   ATP [cytosol] + H2O [cytosol] + Selenate [periplasm] -> ADP [cytosol] + H+ [cytosol] + Phosphate [cytosol] + Selenate [cytosol]
   Genes: k141_25_100 or k141_31_177 or k141_31_39 or (k141_25_100 and k141_52_112)

22. SELt
   Selenate [extracellular space] <-> Selenate [cytosol]

23. Selenate transport via proton symport (periplasm) (SELtpp)
   2 H+ [periplasm] + Selenate [periplasm] -> 2 H+ [cytosol] + Selenate [cytosol]
   Genes: k141_31_177

24. Selenite ABC transporter (periplasm) (SLNTabcpp)
   ATP [cytosol] + H2O [cytosol] + Selenite [periplasm] -> ADP [cytosol] + H+ [cytosol] + Phosphate [cytosol] + Selenite [cytosol]
   Genes: k141_31_177

25. Selenite transport via proton symport (periplasm) (SLNTtpp)
   H+ [periplasm] + Selenite [periplasm] -> H+ [cytosol] + Selenite [cytosol]
   Genes: k141_31_177

26. Sulfate transport via ABC system (periplasm) (SULabcpp), EC 3.6.3.25
   ATP [cytosol] + H2O [cytosol] + Sulfate [periplasm] -> ADP [cytosol] + H+ [cytosol] + Phosphate [cytosol] + Sulfate [cytosol]
   Genes: k141_31_177 or k141_43_34 or (k141_25_100 and k141_52_112)

27. Thiosulfate transport via ABC system (periplasm) (TSULabcpp), EC 3.6.3.25
   ATP [cytosol] + H2O [cytosol] + Thiosulfate [periplasm] -> ADP [cytosol] + H+ [cytosol] + Phosphate [cytosol] + Thiosulfate [cytosol]
   Genes: k141_31_177 or (k141_25_100 and k141_52_112)

28. Cadmium (Cd+2) ABC transporter (periplasm) (CD2abcpp), EC 3.6.3.3, 3.6.3.46
   ATP [cytosol] + Cadmium [cytosol] + H2O [cytosol] -> ADP [cytosol] + Cadmium [periplasm] + H+ [cytosol] + Phosphate [cytosol]
   Genes: k141_18_12 or k141_48_134

29. Cadmium (+2) transport in via permease (no H+) (CD2tpp)
   Cadmium [periplasm] -> Cadmium [cytosol]

30. Cadmium (Cd+2) transport out via proton antiport (periplasm) (CD2t3pp)
   Cadmium [cytosol] + H+ [periplasm] -> Cadmium [periplasm] + H+ [cytosol]
   Genes: k141_52_135

31. Chloride transport out via proton antiport (2:1) (periplasm) (CLt3_2pp)
   2 Chloride [cytosol] + H+ [periplasm] -> 2 Chloride [periplasm] + H+ [cytosol]
   Genes: k141_42_18

32. Chloride ion transport in via diffusion (periplasm) (CLtipp)
   Chloride [periplasm] -> Chloride [cytosol]

33. Cobalt (Co+2) ABC transporter (periplasm) (COBALT2abcpp)
   ATP [cytosol] + Co2+ [cytosol] + H2O [cytosol] -> ADP [cytosol] + Co2+ [periplasm] + H+ [cytosol] + Phosphate [cytosol]
   Genes: k141_48_134 or (k141_13_7 and k141_21_59)

34. Cobalt II transport via ABC system periplasm I (Cobalt2abcppI)
   ATP [cytosol] + Co2+ [periplasm] + H2O [cytosol] -> ADP [cytosol] + Co2+ [cytosol] + H+ [cytosol] + Phosphate [cytosol]
   Genes: k141_13_7 or k141_31_113 or (k141_13_7 and k141_21_59)

35. Cobalt (Co+2) transport out via proton antiport (periplasm) (COBALT2t3pp)
   Co2+ [cytosol] + H+ [periplasm] -> Co2+ [periplasm] + H+ [cytosol]
   Genes: k141_52_135

36. Manganese (Mn+2) transport out via proton antiport (periplasm) (MN2t3pp)
   H+ [periplasm] + Manganese [cytosol] -> H+ [cytosol] + Manganese [periplasm]
   Genes: k141_52_135

37. Manganese Mn2 transport via ABC system periplasm (MNabc_1), EC 3.6.3.35
   ATP [cytosol] + H2O [cytosol] + Manganese [periplasm] -> ADP [cytosol] + H+ [cytosol] + Manganese [cytosol] + Phosphate [cytosol]
   Genes: k141_31_39 or k141_31_80 or (k141_31_39 and k141_31_40)

38. Nickle (Ni+2) ABC transporter (periplasm) (NI2abcpp), EC 3.6.3.24
   ATP [cytosol] + H2O [cytosol] + Nickel [cytosol] -> ADP [cytosol] + H+ [cytosol] + Nickel [periplasm] + Phosphate [cytosol]
   Genes: k141_31_201 or k141_31_202 or k141_48_134

39. Nickel transport via ABC system (uptake, periplasm) (NI2uabcpp), EC 3.6.3.24
   ATP [cytosol] + H2O [cytosol] + Nickel [periplasm] -> ADP [cytosol] + H+ [cytosol] + Nickel [cytosol] + Phosphate [cytosol]
   Genes: k141_13_7 or k141_52_47 or k141_52_56 or (k141_13_7 and k141_21_59) or (k141_52_54 and k141_52_55) or (k141_31_204 and k141_50_47 and k141_52_54) or (k141_50_47 and k141_52_54 and k141_52_55) or (k141_31_201 and k141_31_202 and k141_52_54 and k141_52_55)

40. Nickle (Ni+2) transport out via proton antiport (periplasm) (NI2t3pp)
   H+ [periplasm] + Nickel [cytosol] -> H+ [cytosol] + Nickel [periplasm]
   Genes: k141_52_135

41. Zinc (Zn+2) ABC transporter, efflux (periplasm) (ZN2abcpp), EC 3.6.3.5
   ATP [cytosol] + H2O [cytosol] + Zinc [cytosol] -> ADP [cytosol] + H+ [cytosol] + Phosphate [cytosol] + Zinc [periplasm]
   Genes: k141_18_12 or k141_48_134

42. Zinc (Zn+2) transport via ABC system (periplasm) (ZNabcpp), EC 3.6.3.5
   ATP [cytosol] + H2O [cytosol] + Zinc [periplasm] -> ADP [cytosol] + H+ [cytosol] + Phosphate [cytosol] + Zinc [cytosol]
   Genes: k141_15_21 or k141_21_59 or k141_31_39 or k141_48_261 or (k141_31_39 and k141_31_40)

43. Zinc (Zn+2) transport out via proton antiport (periplasm) (ZN2t3pp)
   H+ [periplasm] + Zinc [cytosol] -> H+ [cytosol] + Zinc [periplasm]
   Genes: k141_52_135